One subsystem of AGORA2 Staphylococcus aureus M0102, a genome-scale metabolic model of Staphylococcus aureus M0102, version 2.01: 33 reactions and 26 genes.

1. (S)-2-methylbutanoyl-CoA:enzyme N6-(dihydrolipoyl)lysine S-(2-methylbutanoyl)transferase, EC 2.3.1.168
   2-methylbutanoyl-CoA(4-) + dihydrolipoamide ⇌ S-(2-Methylbutanoyl)-dihydrolipoamide + CoA  (cytosol)
   Genes: SWO_RS10770

2. 3-methylbutanoyl-CoA:enzyme N6-(dihydrolipoyl)lysine, EC 2.3.1.168
   dihydrolipoamide + Isovaleryl-CoA ⇌ S-(2-Methylbutanoyl)-dihydrolipoamide + CoA  (cytosol)
   Genes: SWO_RS10770

3. LPAMMBT2, EC 1.2.4.4
   2-Methyl-1-hydroxybutyl-TPP + lipoamide ⇌ S-(2-Methylbutanoyl)-dihydrolipoamide + Thiamine diphosphate  (cytosol)
   Genes: SWO_RS10780 and SWO_RS10775

4. Branched-chain alpha-keto acid dehydrogenase, E1 component, beta subunit (EC 1.2.4.4)
   3-methyl-2-oxobutanoate + H+ + Thiamine diphosphate → 2-Methyl-1-hydroxypropyl-TPP + CO2  (cytosol)
   Genes: SWO_RS10775 and SWO_RS10780

5. LPAMMPT, EC 1.2.4.4
   2-Methyl-1-hydroxypropyl-TPP + lipoamide ⇌ S-(2-Methylpropanoyl)-dihydrolipoamide + Thiamine diphosphate  (cytosol)
   Genes: SWO_RS10780 and SWO_RS10775

6. 2-methylpropanoyl-coa[c]:enzyme N6-(dihydrolipoyl)lysine, EC 2.3.1.168
   dihydrolipoamide + isobutyryl-CoA(4-) ⇌ S-(2-Methylpropanoyl)-dihydrolipoamide + CoA  (cytosol)
   Genes: SWO_RS10770

7. 3 methyl 2 oxopentanoate decarboxylase, EC 1.2.4.4
   3-methyl-2-oxopentanoate + H+ + Thiamine diphosphate → 2-Methyl-1-hydroxybutyl-TPP + CO2  (cytosol)
   Genes: SWO_RS10780 and SWO_RS10775

8. 4-methyl-2-oxopentanoate decarboxylase, EC 1.2.4.4
   4-methyl-2-oxopentanoate + H+ + Thiamine diphosphate → 3-Methyl-1-hydroxybutyl-TPP + CO2  (cytosol)
   Genes: SWO_RS10780 and SWO_RS10775

9. LPAMMBT, EC 1.2.4.4
   3-Methyl-1-hydroxybutyl-TPP + lipoamide ⇌ S-(3-Methylbutanoyl)-dihydrolipoamide + Thiamine diphosphate  (cytosol)
   Genes: SWO_RS10775 and SWO_RS10780

10. (S)-2-Aceto-2-hydroxybutanoate pyruvate-lyase (carboxylating), EC 2.2.1.6
   2-Oxobutanoate + Hydroxy ethyl Thiamin diphosphate ⇌ (S)-2-Aceto-2-hydroxybutanoate + Thiamine diphosphate  (cytosol)
   Genes: 1157010.3.1869_6.peg or 1157010.3.1870_7.peg

11. (S)-2-Aceto-2-hydroxybutanoate isomerase, EC 1.1.1.86, 5.4.99.3
   (S)-2-Aceto-2-hydroxybutanoate ⇌ (R)-3-Hydroxy-3-methyl-2-oxopentanoate  (cytosol)
   Genes: SWO_RS13475

12. (R)-2,3-Dihydroxy-3-methylpentanoate:NADP+ oxidoreductase, EC 1.1.1.86
   (R)-2,3-Dihydroxy-3-methylpentanoate + NADP+ ⇌ (R)-3-Hydroxy-3-methyl-2-oxopentanoate + H+ + NADPH  (cytosol)
   Genes: SWO_RS13475

13. ketol-acid reductoisomerase (2-Acetolactate), EC 1.1.1.86
   (S)-2-Aceto-2-hydroxybutanoate + H+ + NADPH ⇌ (R)-2,3-Dihydroxy-3-methylpentanoate + NADP+  (cytosol)
   Genes: 1157010.3.1871.peg

14. Dihydroxy-acid dehydratase (2,3-dihydroxy-3-methylpentanoate), EC 4.2.1.9
   (R)-2,3-Dihydroxy-3-methylpentanoate → 3-methyl-2-oxopentanoate + H2O  (cytosol)
   Genes: 1157010.3.1868.peg

15. Isoleucine Transaminase, EC 2.6.1.42
   2-Oxoglutarate + L-isoleucine ⇌ 3-methyl-2-oxopentanoate + L-glutamate  (cytosol)
   Genes: 1157010.3.464_18.peg

16. Leucine Transaminase, EC 2.6.1.42, 2.6.1.6, 2.6.1.67
   2-Oxoglutarate + L-leucine ⇌ 4-methyl-2-oxopentanoate + L-glutamate  (cytosol)
   Genes: 1157010.3.464_18.peg

17. Valine Transaminase, EC 2.6.1.42, 2.6.1.6
   2-Oxoglutarate + L-valine ⇌ 3-methyl-2-oxobutanoate + L-glutamate  (cytosol)
   Genes: 1157010.3.464_18.peg

18. 3-methyl-2-oxobutanoate synthase, EC 2.3.3.13, 4.1.3.12
   3-Carboxy-3-hydroxy-4-methylpentanoate + CoA + H+ ⇌ 3-methyl-2-oxobutanoate + Acetyl-CoA + H2O  (cytosol)
   Genes: 1157010.3.1872.peg

19. pyruvatethiamin diphosphate acetaldehydetransferase, EC 2.2.1.6
   H+ + Pyruvate + Thiamine diphosphate → CO2 + Hydroxy ethyl Thiamin diphosphate  (cytosol)
   Genes: SWO_RS04345 or (SWO_RS13470 and SWO_RS13465) or SWO_RS14250 or (SWO_RS08695 and SWO_RS08690)

20. 2-Acetolactate pyruvate-lyase (carboxylating), EC 2.2.1.6
   (S)-2-Acetolactate + Thiamine diphosphate ⇌ Hydroxy ethyl Thiamin diphosphate + Pyruvate  (cytosol)
   Genes: 1157010.3.1869_6.peg or 1157010.3.1870_7.peg

21. Lipoamide synthase, EC 1.2.4.1
   S-Acetyldihydrolipoamide + Thiamine diphosphate → Hydroxy ethyl Thiamin diphosphate + lipoamide  (cytosol)
   Genes: SWO_RS08695 and SWO_RS08690

22. (S)-2-methylbutanoyl-CoA:oxygen 2,3-oxidoreductase, EC 1.3.8.1
   2 2-methylbutanoyl-CoA(4-) + O2 → 2 2-methylcrotonoyl-CoA(4-) + 2 H2O  (cytosol)
   Genes: SWO_RS14615 or SWO_RS04280

23. dihydroxy-acid dehydratase (2,3-dihydroxy-3-methylbutanoate), EC 4.2.1.9
   (R)-2,3-Dihydroxy-3-methylbutanoate → 3-methyl-2-oxobutanoate + H2O  (cytosol)
   Genes: 1157010.3.1868.peg

24. 3 hydroxyisobutyrate dehydrogenase, EC 1.1.1.31
   3-hydroxy-2-methylpropanoate + NAD+ → 2-methyl-3-oxopropanoate + H+ + NADH  (cytosol)
   Genes: SWO_RS04560 or SWO_RS14920

25. (2R,3S)-3-methylmalate:NAD+ oxidoreductase
   D-erythro-3-Methylmalate + NAD+ → 2-Oxobutanoate + CO2 + NADH  (cytosol)
   Genes: 1157010.3.1873.peg

26. 3-isopropylmalate dehydrogenase (EC 1.1.1.85)
   3-Carboxy-2-hydroxy-4-methylpentanoate + NAD+ ⇌ 3-Carboxy-4-methyl-2-oxopentanoate + H+ + NADH  (cytosol)
   Genes: 1157010.3.1873.peg

27. 2-Oxo-4-methyl-3-carboxypentanoate decarboxylation, EC 1.1.1.85
   3-Carboxy-4-methyl-2-oxopentanoate + H+ → 4-methyl-2-oxopentanoate + CO2  (cytosol)

28. 3-isopropylmalate dehydratase, EC 4.2.1.33
   3-Carboxy-2-hydroxy-4-methylpentanoate ⇌ 2-Isopropylmaleate + H2O  (cytosol)
   Genes: 1157010.3.1874_15.peg or 1157010.3.1875_16.peg

29. 2-isopropylmalate hydratase, EC 4.2.1.33
   2-Isopropylmaleate + H2O ⇌ 3-Carboxy-3-hydroxy-4-methylpentanoate  (cytosol)
   Genes: 1157010.3.1874_15.peg or 1157010.3.1875_16.peg

30. ketol-acid reductoisomerase (2,3-dihydroxy-3-methylbutanoate), EC 1.1.1.86
   (R)-2,3-Dihydroxy-3-methylbutanoate + NADP+ ⇌ (S)-2-Acetolactate + H+ + NADPH  (cytosol)
   Genes: 1157010.3.1871.peg

31. (S)-2-Acetolactate isomerase, EC 5.4.99.3, 1.1.1.86
   (S)-2-Acetolactate ⇌ 2-Oxo-3-hydroxyisovalerate  (cytosol)
   Genes: 1157010.3.1871.peg

32. ketol-acid reductoisomerase (2,3-dihydroxy-3-methylbutanoate), EC 1.1.1.86
   (R)-2,3-Dihydroxy-3-methylbutanoate + NADP+ ⇌ 2-Oxo-3-hydroxyisovalerate + H+ + NADPH  (cytosol)
   Genes: 1157010.3.1871.peg

33. 2-Methylacetyl-CoA thiolase, EC 2.3.1.16
   2-methylacetoacetyl-CoA(4-) + CoA → Acetyl-CoA + Propanoyl-CoA  (cytosol)
   Genes: SWO_RS05470 or SWO_RS04555 or SWO_RS06495

Subsystem: Valine, leucine, and isoleucine metabolism